One subsystem of Path2Models BMID000000140740, a genome-scale metabolic model of Burkholderia mallei (strain NCTC 10229): 2 reactions and 7 genes.
The model assigns no subsystems; reactions are grouped by the KEGG pathway of their KEGG reaction, so a group may be only a fragment of its pathway. Arrows are two-way because the pipeline did not curate directions.

- H(+) + phosphoethanolamine + 1-O-(alk-1-enyl)-2-O-acylglycerol <=> 1-(alk-1-enyl)-2-acyl-sn-glycero-3-phosphoethanolamine + H2O in the intracellular. Plasmenylethanolamine ethanolamine phosphohydrolase (EC 3.1.4.3), encoded by BMA10229_0230 or BMA10229_0856 or BMA10229_1520 or BMA10229_A0140 or BMA10229_A0466 or BMA10229_A1655 or BMA10229_A2858.
- H(+) + 1-(alk-1-enyl)-2-acyl-sn-glycero-3-phosphoethanolamine + CMP <=> 1-O-(alk-1-enyl)-2-O-acylglycerol + CDP-ethanolamine(1-) in the intracellular. R07384 (EC 2.7.8.1), encoded by BMA10229_0230 or BMA10229_0856 or BMA10229_1520 or BMA10229_A0140 or BMA10229_A0466 or BMA10229_A1655 or BMA10229_A2858.

Genes: BMA10229_0230, BMA10229_0856, BMA10229_1520, BMA10229_A0140, BMA10229_A0466, BMA10229_A1655, BMA10229_A2858

Subsystem: Ether lipid metabolism